Exchange and demand reactions in an organism or community that the file does not name
Subsystem of iCTH669 (jonathanrsr/ChE-411-Project), a genome-scale metabolic model of an organism or community that the file does not name. It holds 79 reactions.

Boundary reactions, cytosol, leaves the system: biomass pseudometabolite.

Boundary reactions, extracellular space, leaves the system: S Adenosyl 4 methylthio 2 oxobutanoate c; D Methionine e; Adenine_e; Cytidine_e; Uridine_e; Putrescine_e; Guanosine_e; Thymidine_e; Spermidine_e; adenosylcobalamine aka vitain b12 aka coenzyme b12 aka Cobamamide; Ribose_e; CO2_e; Urea_e; H2S_e; L Alanine e; L Arginine e; L Asparagine e; L Aspartate e; L Cysteine e; L Glutamate e; L Glutamine e; Glycine_e; L Histidine e; L Isoleucine e; L Leucine e; L Lysine e; L Methionine e; L Phenylalanine e; L Proline e; L Serine e; L Threonine e; L Tryptophan e; L Tyrosine e; L Valine e; Acetate_e; Formate_e; L Lactate e; H2_e; Pyruvate_e; Succinate_e; L Malate e; S S 2 3 Butanediol e; BDOH_e; 5 Oxoproline e; Isobutyl alcohol e; Fumarate_e; Xylitol_e; Ethanol_e; 1-propanol; 2 methyl 1 butanol e; Glucose equivalents; L Fucose c; D Glucose c; Sorbitol_c; D Fructose c; Citrate_c; Thiamin_e; R-pantothenate; Niacin_e; Riboflavin_e.

Boundary reactions, extracellular space, enters the system: CELB_e.

Boundary reactions, extracellular space, both ways: H plus e; NH3_e; H2O_e; Ca2 plus e; Mg_e; K plus e; Sulfate_e; Phosphate_e; iron ion (3+ charge); Na plus e.

Boundary reactions, extracellular space, closed by default: Glucose 1 phosphate e; Cellotriose_e; Cellotetraose_e; Cellopentaose_e; Cellohexaose_e.

Boundary reactions, cytosol, closed by default: PPi_c; Triphosphate_c.